Glycolysis/gluconeogenesis in Olsenella sp SIT9
Subsystem of AGORA2 Olsenella sp SIT9, a genome-scale metabolic model of Olsenella sp SIT9, version 2.01. It holds 32 reactions and 26 genes.
Reactions are grouped by the subsystem they have in other AGORA2 strains.

- H2O + Salicin 6-phosphate -> 2-(Hydroxymethyl)phenol + D-Glucose 6-phosphate in the cytoplasm. 6-phospho-beta-glucosidase (EC 3.2.1.86), encoded by BN3001_RS03135.
- D-Glucose 6-phosphate <-> D-Fructose 6-phosphate in the cytoplasm. Glucose-6-Phosphate Isomerase (EC 5.3.1.9), encoded by BN3001_RS05970.
- beta-D-glucose 6-phosphate <-> D-Fructose 6-phosphate in the cytoplasm. beta-D-Glucose 6-phosphate ketol-isomerase (EC 5.3.1.9), encoded by BN3001_RS05970.
- ATP + D-Fructose 6-phosphate -> ADP + D-Fructose 1,6-bisphosphate + H+ in the cytoplasm. Phosphofructokinase (EC 2.7.1.11), encoded by BN3001_RS00770.
- D-Fructose 1,6-bisphosphate <-> Dihydroxyacetone phosphate + Glyceraldehyde 3-phosphate in the cytoplasm. Fructose-Bisphosphate Aldolase (EC 4.1.2.13), encoded by BN3001_RS01840 or BN3001_RS01920.
- Dihydroxyacetone phosphate <-> Glyceraldehyde 3-phosphate in the cytoplasm. Triose-Phosphate Isomerase (EC 5.3.1.1), encoded by BN3001_RS00550.
- Glyceraldehyde 3-phosphate + NAD+ + phosphate <-> 3-Phospho-D-glyceroyl phosphate + H+ + NADH in the cytoplasm. Glyceraldehyde-3-Phosphate Dehydrogenase (EC 1.2.1.12, 1.2.1.59), encoded by BN3001_RS00560.
- 3-Phospho-D-glyceroyl phosphate + H2O -> 3-Phospho-D-glycerate + H+ + phosphate in the cytoplasm. Acylphosphatase (EC 3.6.1.7), encoded by BN3001_RS07965.
- 3-Phospho-D-glycerate + ATP <-> 3-Phospho-D-glyceroyl phosphate + ADP in the cytoplasm. Phosphoglycerate Kinase (EC 2.7.2.3), encoded by BN3001_RS00555.
- D-Glycerate 2-phosphate <-> 3-Phospho-D-glycerate in the cytoplasm. Phosphoglycerate Mutase (EC 5.4.2.1, 5.4.2.11, 5.4.2.12), encoded by BN3001_RS04955.
- D-Fructose 1,6-bisphosphate + H2O -> D-Fructose 6-phosphate + phosphate in the cytoplasm. Fructose-Bisphosphatase (EC 3.1.3.11), encoded by BN3001_RS03830.
- H2O + Salicin 6-phosphate -> 2-(Hydroxymethyl)phenol + beta-D-glucose 6-phosphate in the cytoplasm. Salicin 6 phosphate glucohydrolase (EC 3.2.1.86), encoded by BN3001_RS03135.
- beta D-Glucose 1-phosphate <-> beta-D-glucose 6-phosphate in the cytoplasm. phosphoglucomutase (EC 5.4.2.2), encoded by BN3001_RS02365.
- Arbutin 6-phosphate + H2O -> D-Glucose 6-phosphate + Hydroquinone in the cytoplasm. Arbutin 6-phosphate glucohydrolase (EC 3.2.1.86), encoded by BN3001_RS03135.
- Arbutin 6-phosphate + H2O -> beta-D-glucose 6-phosphate + Hydroquinone in the cytoplasm. Arbutin 6-phosphate glucohydrolase (EC 3.2.1.86), encoded by BN3001_RS03135.
- Acetate + ATP + CoA -> Acetyl-CoA + AMP + Diphosphate in the cytoplasm. Acetyl Coenzyme A Synthetase (EC 6.2.1.1), no gene assigned.
- Ethanol + NAD+ <-> Acetaldehyde + H+ + NADH in the cytoplasm. alcohol dehydrogenase (ethanol) (EC 1.1.1.1, 1.1.1.71), encoded by BN3001_RS06880 or BN3001_RS07075.
- 6-Phospho-beta-D-glucosyl-(1,4)-D-glucose + H2O -> D-Glucose 6-phosphate + D-glucose in the cytoplasm. 6-phospho-beta-glucosidase (EC 3.2.1.86), encoded by BN3001_RS03135.
- beta D-glucose <-> D-glucose in the cytoplasm. aldose 1-epimerase (glucose), reversible (EC 5.1.3.3), encoded by BN3001_RS04610 or BN3001_RS02585.
- ATP + D-glucose -> ADP + D-Glucose 6-phosphate + H+ in the cytoplasm. Hexokinase (D-Glucose:ATP) (EC 2.7.1.1, 2.7.1.2), encoded by BN3001_RS07650.
- D-Glycerate 2-phosphate <-> H2O + Phosphoenolpyruvate in the cytoplasm. Enolase (EC 4.2.1.11), encoded by BN3001_RS01465.
- ADP + H+ + Phosphoenolpyruvate -> ATP + Pyruvate in the cytoplasm. Pyruvate Kinase (EC 2.7.1.40), encoded by BN3001_RS07790.
- L-lactate + NAD+ <-> H+ + NADH + Pyruvate in the cytoplasm. L-Lactate Dehydrogenase (EC 1.1.1.27), encoded by BN3001_RS05500.
- ATP + phosphate + Pyruvate -> AMP + H+ + Phosphoenolpyruvate + Diphosphate in the cytoplasm. Pyruvate,phosphate dikinase. (EC 2.7.9.1), encoded by BN3001_RS03000.
- GDP + H+ + Phosphoenolpyruvate -> GTP + Pyruvate in the cytoplasm. GTP:Pyruvate O2-Phosphotransferase (EC 2.7.1.40), encoded by BN3001_RS07790.
- CDP + H+ + Phosphoenolpyruvate -> CTP + Pyruvate in the cytoplasm. CTP:Pyruvate O2-Phosphotransferase (EC 2.7.1.40), encoded by BN3001_RS07790.
- H+ + Phosphoenolpyruvate + UDP -> Pyruvate + UTP in the cytoplasm. UTP:Pyruvate O2-Phosphotransferase (EC 2.7.1.40), encoded by BN3001_RS07790.
- dADP + H+ + Phosphoenolpyruvate -> dATP + Pyruvate in the cytoplasm. DATP:Pyruvate O2-Phosphotransferase (EC 2.7.1.40), encoded by BN3001_RS07790.
- dGDP + H+ + Phosphoenolpyruvate -> dGTP + Pyruvate in the cytoplasm. DATP:Pyruvate O2-Phosphotransferase (EC 2.7.1.40), encoded by BN3001_RS07790.
- ATP + D-Fructose 1-phosphate -> ADP + D-Fructose 1,6-bisphosphate + H+ in the cytoplasm. fructose-1-phosphate kinase (EC 2.7.1.56), encoded by BN3001_RS07705 or BN3001_RS02480 or BN3001_RS00275.
- ATP + D-Glucose 1-phosphate + H+ -> ADP alpha-D-glucoside(2-) + Diphosphate in the cytoplasm. glucose-1-phosphate adenylyltransferase (EC 2.7.7.27), encoded by BN3001_RS05320 and BN3001_RS05325.
- ATP + D-Tagatose 6-phosphate -> ADP + H+ + D-Tagatose 1,6-biphosphate in the cytoplasm. Phosphofructokinase (EC 2.7.1.11), encoded by BN3001_RS00770.